Ubiquinone and other terpenoid-quinone biosynthesis in Gardnerella vaginalis
Subsystem of 2702.511 (emmamglass/bacterialvaginosis_interactions), a genome-scale metabolic model of Gardnerella vaginalis. It holds 7 reactions and 4 genes.
The model file names no subsystems; reactions are grouped by the subsystem or pathway that their identifiers have in BiGG, VMH, KEGG or MetaCyc, so a group may be only a fragment of its pathway.
The model names genes by KEGG entries, such as gvg:HMPREF0421_20325. These are probably homologs, not this organism's own genes.

- L-Tyrosine + 2-Oxoglutarate <-> L-Glutamate + p-hydroxyphenylpyruvate in the cytosol. Tyrosine Transaminase (EC 2.6.1.1, 2.6.1.5, 2.6.1.57), encoded by gvg:HMPREF0421_20325 or gvh:HMPREF9231_0222.
- 2-Polyprenyl-6-methoxy-1,4-benzoquinone + S-Adenosyl-L-methionine <-> 2-Polyprenyl-3-methyl-6-methoxy-1,4-benzoquinone + S-Adenosyl-homocysteine + H+ in the cytosol. R08774 (EC 2.1.1.201), encoded by limn:HKT17_03515.
- 2dmmq7 + S-Adenosyl-L-methionine <-> mql7 + S-Adenosyl-homocysteine + H+ in the cytosol. S-Adenosyl-L-Methione:Demethylmenaquinone Methyltransferase (EC 2.1.1.163), encoded by limn:HKT17_03515.
- Demethylmenaquinol + S-Adenosyl-L-methionine <-> Menaquinol + S-Adenosyl-homocysteine + H+ in the cytosol. S-adenosyl-L-methione:demethylmenaquinol methyltransferase (EC 2.1.1.163), encoded by limn:HKT17_03515.
- 2-Octaprenyl-6-methoxy-1,4-benzoquinone + S-Adenosyl-L-methionine -> 2-Octaprenyl-3-methyl-6-methoxy-1,4-benzoquinone + S-Adenosyl-homocysteine + H+ in the cytosol. rxn03397_c (EC 2.1.1.201), encoded by limn:HKT17_03515.
- 1-4-Dihydroxy-2-naphthoate + Phytyl diphosphate -> Demethylphylloquinone + CO2 + PPi + 2 H+ in the cytosol. rxn04673 (EC 2.5.1.-), encoded by gvh:HMPREF9231_0993.
- Demethylphylloquinone + S-Adenosyl-L-methionine -> Vitamin K1 + S-Adenosyl-homocysteine + H+ in the cytosol. rxn04674 (EC 2.1.1.163), encoded by limn:HKT17_03515.